Glycerolipid metabolism in Klebsiella aerogenes
Subsystem of Enterobacter_aerogenes (ChildrenGutMicrobialGEMs), a genome-scale metabolic model of Klebsiella aerogenes. It holds 5 reactions and 16 genes.

- NAD + Glycerol <-> H+ + NADH + Glycerone in the cytosol. Glycerol:NAD+ oxidoreductase (EC 1.1.1.6), encoded by kb|g.55.peg.691 or kb|g.55.peg.4582.
- ATP + Glycerone <-> ADP + Glycerone-phosphate in the cytosol. ATP:glycerone phosphotransferase (EC 2.7.1.29), encoded by kb|g.55.peg.4373.
- NAD + Glycerol <-> H+ + NADH + D-Glyceraldehyde in the cytosol. Glycerol:NAD+ oxidoreductase (EC 1.1.1.-), encoded by kb|g.55.peg.4844 or kb|g.55.peg.2537 or kb|g.55.peg.345 or kb|g.55.peg.1299 or kb|g.55.peg.3247 or kb|g.55.peg.34 or kb|g.55.peg.3237.
- H2O + NAD + D-Glyceraldehyde -> 2 H+ + NADH + Glycerate in the cytosol. D-Glyceraldehyde:NAD+ oxidoreductase (EC 1.2.1.3), encoded by kb|g.55.peg.1782 or kb|g.55.peg.4000 or kb|g.55.peg.1647 or kb|g.55.peg.4367 or kb|g.55.peg.4622.
- ATP + Glycerol <-> ADP + Glycerol-3-phosphate in the cytosol. ATP:glycerol 3-phosphotransferase (EC 2.7.1.30), encoded by kb|g.55.peg.948.